One subsystem of Saccharomyces cerevisiae-O-971.6200882588859 (SandraCastilloPriego/CarveFungi), a genome-scale metabolic model of Saccharomyces cerevisiae: 20 reactions and 19 genes.
The model file names no subsystems; reactions are grouped by the subsystem or pathway that their identifiers have in BiGG, VMH, KEGG or MetaCyc, so a group may be only a fragment of its pathway.

1. Acetyl-CoA:L-homoserine O-acetyltransferase (2.3.1.31)
   acetyl-CoA(4-) + L-homoserine zwitterion ⇌ O-acetyl-L-homoserine zwitterion + coenzyme A(4-)  (cytosol)

2. O-Acetyl-L-homoserine succinate-lyase (adding cysteine) (2.5.1.48)
   O-acetyl-L-homoserine zwitterion + L-cysteine zwitterion → acetate + L-cystathionine dizwitterion + H+  (cytosol)
   Genes: NP_013628.1 or NP_012664.1

3. L-cystathionine L-homocysteine-lyase (deaminating; pyruvate-forming), EC 4.4.1.8, 4.4.1.13
   L-cystathionine dizwitterion + H2O → ammonium + L-homocysteine zwitterion + pyruvate  (cytosol)
   Genes: NP_011331.3

4. S-Adenosyl-L-methionine:L-homocysteine S-methyltransferase (2.1.1.10)
   S-adenosyl-L-methionine zwitterion + L-homocysteine zwitterion → S-adenosyl-L-homocysteine zwitterion + 2 H+ + L-methionine zwitterion  (cytosol)
   Genes: NP_013038.1 or NP_015050.1

5. S-Adenosyl-L-homocysteine hydrolase (3.3.1.1)
   S-adenosyl-L-homocysteine zwitterion + H2O + H+ ⇌ adenosine + L-homocysteine zwitterion  (cytosol)
   Genes: NP_010961.3

6. ATP:L-methionine S-adenosyltransferase (2.5.1.6)
   ATP(4-) + H2O + L-methionine zwitterion → S-adenosyl-L-methionine zwitterion + phosphate + diphosphate(3-)  (cytosol)
   Genes: NP_013281.1 or NP_010790.3

7. S-adenosyl-L-methionine carboxy-lyase [S-adenosyl 3-(methylsulfanyl)propylamine-forming] (4.1.1.50)
   S-adenosyl-L-methionine zwitterion + H+ → S-adenosylmethioninaminium + CO2  (cytosol)
   Genes: NP_014590.1

8. S-adenosylmethioninamine:putrescine 3-aminopropyltransferase (2.5.1.16)
   S-adenosylmethioninaminium + putrescine → 5'-S-methyl-5'-thioadenosine + H+ + spermidine(3+)  (cytosol)
   Genes: NP_014448.1

9. S-methyl-5'-thioadenosine:phosphate S-methyl-5-thio-D-ribosyl-transferase (2.4.2.28)
   5'-S-methyl-5'-thioadenosine + phosphate → S-methyl-5-thio-alpha-D-ribose 1-phosphate(2-) + adenine  (cytosol)
   Genes: NP_013117.1

10. 5-methylthio-5-deoxy-D-ribose-1-phosphate ketol-isomerase (5.3.1.23)
   S-methyl-5-thio-alpha-D-ribose 1-phosphate(2-) ⇌ S-methyl-5-thio-D-ribulose 1-phosphate(2-)  (cytosol)
   Genes: NP_015443.1

11. S-methyl-5-thio-D-ribulose-1-phosphate hydro-lyase (4.2.1.109)
   S-methyl-5-thio-D-ribulose 1-phosphate(2-) → 5-(methylsulfanyl)-2,3-dioxopentyl phosphate(2-) + H2O  (cytosol)
   Genes: NP_012558.3

12. 5-(methylthio)-2,3-dioxopentyl-phosphate phosphohydrolase (isomerizing) (3.1.3.77)
   5-(methylsulfanyl)-2,3-dioxopentyl phosphate(2-) + H2O → 1,2-dihydroxy-5-(methylthio)pent-1-en-3-one + phosphate  (cytosol)
   Genes: NP_010876.2

13. 1.2-dihydroxy-5-(methylthio)pent-1-en-3-one:oxygen oxidoreductase (formate- and CO-forming) (1.13.11.53)
   1,2-dihydroxy-5-(methylthio)pent-1-en-3-one + dioxygen → carbon monoxide + formate + 2 H+ + 3-(methylthio)propionate  (cytosol)
   Genes: NP_013722.1

14. 1,2-dihydroxy-5-(methylthio)pent-1-en-3-one:oxygen oxidoreductase (formate-forming), EC 1.13.11.54
   1,2-dihydroxy-5-(methylthio)pent-1-en-3-one + dioxygen → 4-methylthio-2-oxobutanoate + formate + 2 H+  (cytosol)
   Genes: NP_013722.1

15. L-methionine:2-oxo-acid aminotransferase, EC 2.6.1.5, 2.6.1.57
   2-oxoglutarate + L-methionine zwitterion ⇌ 4-methylthio-2-oxobutanoate + L-glutamate  (cytosol)
   Genes: NP_011313.1

16. S-adenosylmethioninamine:spermidine 3-aminopropyltransferase (2.5.1.16|2.5.1.22)
   S-adenosylmethioninaminium + spermidine(3+) → 5'-S-methyl-5'-thioadenosine + H+ + spermine(4+)  (cytosol)
   Genes: NP_013247.1 or NP_014448.1

17. O-acetyl-L-homoserine:hydrogen sulfide S-(3-amino-3-carboxypropyl)transferase (2.5.1.49)
   O-acetyl-L-homoserine zwitterion + hydrogen sulfide → acetate + H+ + L-homocysteine zwitterion  (cytosol)
   Genes: NP_013406.1

18. O-Succinyl-L-homoserine succinate-lyase (deaminating 2-oxobutanoate-forming) (2.5.1.48)
   H2O + O-succinyl-L-homoserinate(1-) → 2-oxobutanoate + H+ + ammonium + succinate(2-)  (cytosol)
   Genes: NP_013628.1 or NP_012664.1

19. L-cysteine hydrogen-sulfide-lyase (deaminating pyruvate-forming) (4.4.1.1)
   L-cysteine zwitterion + H2O → hydrogen sulfide + ammonium + pyruvate  (cytosol)
   Genes: NP_009390.1

20. O4-succinyl-L-homoserine:hydrogen sulfide S-(3-amino-3-carboxypropyl)transferase (2.5.1.48)
   hydrogen sulfide + O-succinyl-L-homoserinate(1-) → H+ + L-homocysteine zwitterion + succinate(2-)  (cytosol)
   Genes: NP_013628.1 or NP_012664.1

Subsystem: Cysteine and methionine metabolism